A KEGG organism pathway
Organism: Acidithiobacillus sp. M4-SHS-6 (Prokaryotes > Bacteria > other Pseudomonadota > Acidithiobacillus)
Derived from the reference map by orthology, which does not show that the pathway is active here.
Only part of this genome's gene assignments is listed here.

Reaction sequence 1 (genes listed for only part of it):
1) Pimeloyl-[acyl-carrier protein] => 8-Amino-7-oxononanoate. Reaction R10124.
2) New starting compound: Pimeloyl-CoA => 8-Amino-7-oxononanoate. Reaction R03210.
3) 8-Amino-7-oxononanoate => 7,8-Diaminononanoate. S-Adenosyl-L-methionine + 8-Amino-7-oxononanoate <=> S-Adenosyl-4-methylthio-2-oxobutanoate + 7,8-Diaminononanoate (R03231, EC 2.6.1.62). Catalysed by adenosylmethionine---8-amino-7-oxononanoate aminotransferase: bioA (ACJU26_08520).
4) 7,8-Diaminononanoate => Dethiobiotin. ATP + 7,8-Diaminononanoate + CO2 <=> ADP + Orthophosphate + Dethiobiotin (R03182, EC 6.3.3.3). Catalysed by dethiobiotin synthetase: bioD (ACJU26_14505).
5) Dethiobiotin => Biotin. Dethiobiotin + Sulfur donor + 2 S-Adenosyl-L-methionine + 2 e- + 2 H+ <=> Biotin + 2 L-Methionine + 2 5'-Deoxyadenosine (R01078, EC 2.8.1.6). Catalysed by biotin synthase: bioB (ACJU26_14435).

Further reactions:
  Malonyl-[acyl-carrier protein] => Malonyl-[acp] methyl ester. S-Adenosyl-L-methionine + Malonyl-[acyl-carrier protein] <=> S-Adenosyl-L-homocysteine + Malonyl-[acp] methyl ester (R09543, EC 2.1.1.197). Catalysed by malonyl-CoA O-methyltransferase: bioC (ACJU26_14510).
  Malonyl-[acp] methyl ester => 3-Ketoglutaryl-[acp] methyl ester. Malonyl-[acp] methyl ester + Malonyl-[acyl-carrier protein] <=> 3-Ketoglutaryl-[acp] methyl ester + CO2 + Acyl-carrier protein (R10115, EC 2.3.1.179). Catalysed by 3-oxoacyl-[acyl-carrier-protein] synthase II: fabF (ACJU26_10095).
  Glutaryl-[acp] methyl ester => 3-Ketopimeloyl-[acp] methyl ester. Glutaryl-[acp] methyl ester + Malonyl-[acyl-carrier protein] <=> 3-Ketopimeloyl-[acp] methyl ester + CO2 + Acyl-carrier protein (R10119, EC 2.3.1.179). Catalysed by 3-oxoacyl-[acyl-carrier-protein] synthase II: fabF.
  8-Amino-7-(carboxyamino)nonanoate => Dethiobiotin. 8-Amino-7-(carboxyamino)nonanoate + ATP <=> Dethiobiotin + ADP + Orthophosphate (R12934, EC 6.3.3.3). Catalysed by dethiobiotin synthetase: bioD.

Name of this pathway: Biotin metabolism - Acidithiobacillus sp. M4-SHS-6
KEGG pathway acms00780
Class: Metabolism > Metabolism of cofactors and vitamins

Modules complete in this genome:
  Pimeloyl-ACP biosynthesis, BioC-BioH pathway, malonyl-ACP => pimeloyl-ACP (M00572)
